One subsystem of Lactobacillus curieae CCTCC M 2011381 (Tjmoutinho/Lactobacillus), a genome-scale metabolic model of Lentilactobacillus curieae: 7 reactions and 6 genes.
The model file names no subsystems; reactions are grouped by the subsystem or pathway that their identifiers have in BiGG, VMH, KEGG or MetaCyc, so a group may be only a fragment of its pathway.

1. (R)-Glycerate:NAD+ oxidoreductase, EC 1.1.1.60
   NAD + Glycerate <=> NADH + H+ + Tartronate semialdehyde  (cytosol)
   Genes: 1138822_._4_._peg_._8 or 1138822_._4_._peg_._8

2. (R)-Glycerate:NADP+ oxidoreductase, EC 1.1.1.60
   NADP + Glycerate <=> NADPH + H+ + Tartronate semialdehyde  (cytosol)
   Genes: 1138822_._4_._peg_._8 or 1138822_._4_._peg_._8

3. Glycolate:NADP+ oxidoreductase, EC 1.1.1.26, 1.1.1.79
   NADP + Glycolate <=> NADPH + Glyoxalate + H+  (cytosol)
   Genes: 1138822_._4_._peg_._578 and 1138822_._4_._peg_._578

4. Glycolate:NAD+ oxidoreductase, EC 1.1.1.26, 1.1.1.29, 1.1.99.14
   NAD + Glycolate <=> NADH + Glyoxalate + H+  (cytosol)
   Genes: (1138822_._4_._peg_._578 and 1138822_._4_._peg_._578) or 1138822_._4_._peg_._578

5. 4-hydroxy-2-oxoglutarate glyoxylate-lyase (pyruvate-forming), EC 4.1.3.16, 4.1.3.42
   4-Hydroxy-2-oxoglutarate <=> Pyruvate + Glyoxalate  (cytosol)
   Genes: ((1138822_._4_._peg_._333 or 1138822_._4_._peg_._379) and (1138822_._4_._peg_._333 or 1138822_._4_._peg_._379)) or (1138822_._4_._peg_._333 or 1138822_._4_._peg_._379)

6. glycine synthase, EC 1.4.4.2, 1.8.1.4, 2.1.2.10
   NAD + Glycine + Tetrahydrofolate <=> NADH + CO2 + NH3 + 5-10-Methylenetetrahydrofolate  (cytosol)
   Genes: 1138822_._4_._peg_._474

7. hydroxypyruvate carboxy-lyase (glycolaldehyde-forming), EC 4.1.1.40
   H+ + Hydroxypyruvate <=> CO2 + Glycolaldehyde  (cytosol)
   Genes: 1138822_._4_._peg_._1540

Subsystem: Glyoxylate and dicarboxylate metabolism